Pathway: Biosynthesis of secondary metabolites - Methylomusa anaerophila (part 1 of 2)
KEGG pathway mana01110
Organism: Methylomusa anaerophila (Prokaryotes > Bacteria > other Bacillota > Methylomusa)
Projected from a reference pathway through KEGG orthologs, so not all of it need apply to this organism.
Class: Pathway map

Valine/isoleucine biosynthesis, pyruvate => valine / 2-oxobutanoate => isoleucine (module M00019, complete in this genome)
(1) Pyruvate <=> (S)-2-Acetolactate. (S)-2-Acetolactate + CO2 <=> 2 Pyruvate (R00226, EC 2.2.1.6). Catalysed by acetolactate synthase I/II/III large subunit: ilvI (MAMMFC1_00598), ilvG (MAMMFC1_01527); acetolactate synthase I/III small subunit: ilvH_1 (MAMMFC1_00597), ilvH_2 (MAMMFC1_01524).
(2) (S)-2-Acetolactate <=> 3-Hydroxy-3-methyl-2-oxobutanoic acid (R05071, EC 1.1.1.86). Catalysed by ketol-acid reductoisomerase: ilvC (MAMMFC1_01525).
(3) 3-Hydroxy-3-methyl-2-oxobutanoic acid <=> (R)-2,3-Dihydroxy-3-methylbutanoate. (R)-2,3-Dihydroxy-3-methylbutanoate + NADP+ <=> 3-Hydroxy-3-methyl-2-oxobutanoic acid + NADPH + H+ (R04440, EC 1.1.1.86). Catalysed by ketol-acid reductoisomerase: ilvC.
- Alternative to steps 2-3: (S)-2-Acetolactate => (R)-2,3-Dihydroxy-3-methylbutanoate. (R)-2,3-Dihydroxy-3-methylbutanoate + NADP+ <=> (S)-2-Acetolactate + NADPH + H+ (R04439, EC 1.1.1.86). Catalysed by ketol-acid reductoisomerase: ilvC.
(4) (R)-2,3-Dihydroxy-3-methylbutanoate <=> 3-Methyl-2-oxobutanoic acid. (R)-2,3-Dihydroxy-3-methylbutanoate <=> 3-Methyl-2-oxobutanoic acid + H2O (R04441, EC 4.2.1.9). Catalysed by dihydroxy-acid dehydratase: ilvD (MAMMFC1_01200).
(5) 3-Methyl-2-oxobutanoic acid <=> L-Valine. L-Valine + 2-Oxoglutarate <=> 3-Methyl-2-oxobutanoic acid + L-Glutamate (R01214, EC 2.6.1.42). Catalysed by branched-chain amino acid aminotransferase: ilvE (MAMMFC1_00456), ilvK (MAMMFC1_02107).
(6) New starting compound: 2-Oxobutanoate <=> (S)-2-Aceto-2-hydroxybutanoate. Pyruvate + 2-Oxobutanoate <=> (S)-2-Aceto-2-hydroxybutanoate + CO2 (R08648, EC 2.2.1.6). Catalysed by acetolactate synthase I/II/III large subunit: ilvI, ilvG; acetolactate synthase I/III small subunit: ilvH_1, ilvH_2.
(7) (S)-2-Aceto-2-hydroxybutanoate <=> (R)-3-Hydroxy-3-methyl-2-oxopentanoate (R05069, EC 1.1.1.86). Catalysed by ketol-acid reductoisomerase: ilvC.
(8) (R)-3-Hydroxy-3-methyl-2-oxopentanoate <=> (R)-2,3-Dihydroxy-3-methylpentanoate. (R)-2,3-Dihydroxy-3-methylpentanoate + NADP+ <=> (R)-3-Hydroxy-3-methyl-2-oxopentanoate + NADPH + H+ (R05068, EC 1.1.1.86). Catalysed by ketol-acid reductoisomerase: ilvC.
(9) (R)-2,3-Dihydroxy-3-methylpentanoate <=> (S)-3-Methyl-2-oxopentanoic acid. (R)-2,3-Dihydroxy-3-methylpentanoate <=> (S)-3-Methyl-2-oxopentanoic acid + H2O (R05070, EC 4.2.1.9). Catalysed by dihydroxy-acid dehydratase: ilvD.
(10) (S)-3-Methyl-2-oxopentanoic acid <=> L-Isoleucine. L-Isoleucine + 2-Oxoglutarate <=> (S)-3-Methyl-2-oxopentanoic acid + L-Glutamate (R02199, EC 2.6.1.42). Catalysed by branched-chain amino acid aminotransferase: ilvE, ilvK.

Histidine biosynthesis, PRPP => histidine (module M00026, complete in this genome)
(1) 5-Phospho-alpha-D-ribose 1-diphosphate <=> 1-(5-Phospho-D-ribosyl)-ATP. 1-(5-Phospho-D-ribosyl)-ATP + Diphosphate <=> ATP + 5-Phospho-alpha-D-ribose 1-diphosphate (R01071, EC 2.4.2.17). Catalysed by ATP phosphoribosyltransferase: hisG (MAMMFC1_03047); ATP phosphoribosyltransferase regulatory subunit: hisZ (MAMMFC1_03044).
(2) 1-(5-Phospho-D-ribosyl)-ATP <=> Phosphoribosyl-AMP. 1-(5-Phospho-D-ribosyl)-ATP + H2O <=> Phosphoribosyl-AMP + Diphosphate (R04035, EC 3.6.1.31). Catalysed by phosphoribosyl-AMP cyclohydrolase / phosphoribosyl-ATP pyrophosphohydrolase: hisE (MAMMFC1_03054).
(3) Phosphoribosyl-AMP <=> 5-(5-Phospho-D-ribosylaminoformimino)-1-(5-phosphoribosyl)-imidazole-4-carboxamide. Phosphoribosyl-AMP + H2O <=> 5-(5-Phospho-D-ribosylaminoformimino)-1-(5-phosphoribosyl)-imidazole-4-carboxamide (R04037, EC 3.5.4.19). Catalysed by phosphoribosyl-AMP cyclohydrolase / phosphoribosyl-ATP pyrophosphohydrolase: hisE.
(4) 5-(5-Phospho-D-ribosylaminoformimino)-1-(5-phosphoribosyl)-imidazole-4-carboxamide <=> N-(5'-Phospho-D-1'-ribulosylformimino)-5-amino-1-(5''-phospho-D-ribosyl)-4-imidazolecarboxamide (R04640, EC 5.3.1.16). Catalysed by phosphoribosylformimino-5-aminoimidazole carboxamide ribotide isomerase: hisA (MAMMFC1_03052).
(5) N-(5'-Phospho-D-1'-ribulosylformimino)-5-amino-1-(5''-phospho-D-ribosyl)-4-imidazolecarboxamide <=> D-erythro-1-(Imidazol-4-yl)glycerol 3-phosphate. N-(5'-Phospho-D-1'-ribulosylformimino)-5-amino-1-(5''-phospho-D-ribosyl)-4-imidazolecarboxamide + L-Glutamine <=> D-erythro-1-(Imidazol-4-yl)glycerol 3-phosphate + 1-(5'-Phosphoribosyl)-5-amino-4-imidazolecarboxamide + L-Glutamate (R04558, EC 4.3.2.10). Catalysed by imidazole glycerol-phosphate synthase subunit HisF: hisF (MAMMFC1_03053); imidazole glycerol-phosphate synthase subunit HisH: hisH1 (MAMMFC1_03051).
(6) D-erythro-1-(Imidazol-4-yl)glycerol 3-phosphate <=> 3-(Imidazol-4-yl)-2-oxopropyl phosphate. D-erythro-1-(Imidazol-4-yl)glycerol 3-phosphate <=> 3-(Imidazol-4-yl)-2-oxopropyl phosphate + H2O (R03457, EC 4.2.1.19). Catalysed by imidazoleglycerol-phosphate dehydratase: hisB (MAMMFC1_03050).
(7) 3-(Imidazol-4-yl)-2-oxopropyl phosphate <=> L-Histidinol phosphate. L-Histidinol phosphate + 2-Oxoglutarate <=> 3-(Imidazol-4-yl)-2-oxopropyl phosphate + L-Glutamate (R03243, EC 2.6.1.9). Catalysed by histidinol-phosphate aminotransferase: hisC (MAMMFC1_00330), hisC2 (MAMMFC1_03049).
(8) L-Histidinol phosphate <=> L-Histidinol. L-Histidinol phosphate + H2O <=> L-Histidinol + Orthophosphate (R03013, EC 3.1.3.15). Catalysed by histidinol-phosphatase (PHP family): hisK (MAMMFC1_02161).
(9) L-Histidinol <=> L-Histidinal. L-Histidinol + NAD+ <=> L-Histidinal + NADH + H+ (R03012, EC 1.1.1.23). Catalysed by histidinol dehydrogenase: hisD (MAMMFC1_03048).
(10) L-Histidinal <=> L-Histidine. L-Histidinal + H2O + NAD+ <=> L-Histidine + NADH + H+ (R01163, EC 1.1.1.23). Catalysed by histidinol dehydrogenase: hisD.

C5 isoprenoid biosynthesis, non-mevalonate pathway (module M00096, complete in this genome)
(1) D-Glyceraldehyde 3-phosphate + Pyruvate <=> 1-Deoxy-D-xylulose 5-phosphate. Pyruvate + D-Glyceraldehyde 3-phosphate <=> 1-Deoxy-D-xylulose 5-phosphate + CO2 (R05636, EC 2.2.1.7). Catalysed by 1-deoxy-D-xylulose-5-phosphate synthase: dxs_2 (MAMMFC1_03632).
(2) 1-Deoxy-D-xylulose 5-phosphate <=> 2-C-Methyl-D-erythritol 4-phosphate. 2-C-Methyl-D-erythritol 4-phosphate + NADP+ <=> 1-Deoxy-D-xylulose 5-phosphate + NADPH + H+ (R05688, EC 1.1.1.267). Catalysed by 1-deoxy-D-xylulose-5-phosphate reductoisomerase: dxr (MAMMFC1_03855).
(3) 2-C-Methyl-D-erythritol 4-phosphate <=> 4-(Cytidine 5'-diphospho)-2-C-methyl-D-erythritol. 2-C-Methyl-D-erythritol 4-phosphate + CTP <=> 4-(Cytidine 5'-diphospho)-2-C-methyl-D-erythritol + Diphosphate (R05633, EC 2.7.7.60). Catalysed by 2-C-methyl-D-erythritol 4-phosphate cytidylyltransferase / 2-C-methyl-D-erythritol 2,4-cyclodiphosphate synthase: ispDF (MAMMFC1_02003).
(4) 4-(Cytidine 5'-diphospho)-2-C-methyl-D-erythritol <=> 2-Phospho-4-(cytidine 5'-diphospho)-2-C-methyl-D-erythritol. 4-(Cytidine 5'-diphospho)-2-C-methyl-D-erythritol + ATP <=> 2-Phospho-4-(cytidine 5'-diphospho)-2-C-methyl-D-erythritol + ADP (R05634, EC 2.7.1.148). Catalysed by 4-diphosphocytidyl-2-C-methyl-D-erythritol kinase: ispE (MAMMFC1_00956).
(5) 2-Phospho-4-(cytidine 5'-diphospho)-2-C-methyl-D-erythritol <=> 2-C-Methyl-D-erythritol 2,4-cyclodiphosphate. 2-Phospho-4-(cytidine 5'-diphospho)-2-C-methyl-D-erythritol <=> 2-C-Methyl-D-erythritol 2,4-cyclodiphosphate + CMP (R05637, EC 4.6.1.12). Catalysed by 2-C-methyl-D-erythritol 4-phosphate cytidylyltransferase / 2-C-methyl-D-erythritol 2,4-cyclodiphosphate synthase: ispDF.
(6) 2-C-Methyl-D-erythritol 2,4-cyclodiphosphate <=> 1-Hydroxy-2-methyl-2-butenyl 4-diphosphate. 2-C-Methyl-D-erythritol 2,4-cyclodiphosphate + 2 Reduced ferredoxin <=> 1-Hydroxy-2-methyl-2-butenyl 4-diphosphate + H2O + 2 Oxidized ferredoxin (R08689, EC 1.17.7.1). Catalysed by (E)-4-hydroxy-3-methylbut-2-enyl-diphosphate synthase: ispG (MAMMFC1_03853). Alternatively: 1-Hydroxy-2-methyl-2-butenyl 4-diphosphate + H2O + Oxidized flavodoxin <=> 2-C-Methyl-D-erythritol 2,4-cyclodiphosphate + Reduced flavodoxin (R10859, EC 1.17.7.3). Catalysed by (E)-4-hydroxy-3-methylbut-2-enyl-diphosphate synthase: ispG.
(7) 1-Hydroxy-2-methyl-2-butenyl 4-diphosphate <=> Isopentenyl diphosphate. 1-Hydroxy-2-methyl-2-butenyl 4-diphosphate + 2 Reduced ferredoxin + 2 H+ <=> Isopentenyl diphosphate + 2 Oxidized ferredoxin + H2O (R05884, EC 1.17.7.4). Catalysed by 4-hydroxy-3-methylbut-2-en-1-yl diphosphate reductase: MAMMFC1_03681.
(8) Isopentenyl diphosphate <=> Dimethylallyl diphosphate (R01123, EC 5.3.3.2). Catalysed by isopentenyl-diphosphate Delta-isomerase: fni (MAMMFC1_03682).

Lysine biosynthesis, DAP aminotransferase pathway, aspartate => lysine (module M00527, complete in this genome)
(1) L-Aspartate <=> 4-Phospho-L-aspartate. ATP + L-Aspartate <=> ADP + 4-Phospho-L-aspartate (R00480, EC 2.7.2.4). Catalysed by aspartate kinase: lysC (MAMMFC1_03334), ask (MAMMFC1_03830).
(2) 4-Phospho-L-aspartate <=> L-Aspartate 4-semialdehyde. L-Aspartate 4-semialdehyde + Orthophosphate + NADP+ <=> 4-Phospho-L-aspartate + NADPH + H+ (R02291, EC 1.2.1.11). Catalysed by aspartate-semialdehyde dehydrogenase: asd (MAMMFC1_03831).
(3) L-Aspartate 4-semialdehyde <=> (2S,4S)-4-Hydroxy-2,3,4,5-tetrahydrodipicolinate. L-Aspartate 4-semialdehyde + Pyruvate <=> (2S,4S)-4-Hydroxy-2,3,4,5-tetrahydrodipicolinate + H2O (R10147, EC 4.3.3.7). Catalysed by 4-hydroxy-tetrahydrodipicolinate synthase: dapA_1 (MAMMFC1_00530), dapA_2 (MAMMFC1_03829).
(4) (2S,4S)-4-Hydroxy-2,3,4,5-tetrahydrodipicolinate <=> 2,3,4,5-Tetrahydrodipicolinate. 2,3,4,5-Tetrahydrodipicolinate + NAD+ + H2O <=> (2S,4S)-4-Hydroxy-2,3,4,5-tetrahydrodipicolinate + NADH + H+ (R04198, EC 1.17.1.8). Catalysed by 4-hydroxy-tetrahydrodipicolinate reductase: dapB_1 (MAMMFC1_02646), dapB_2 (MAMMFC1_03832). Alternatively: 2,3,4,5-Tetrahydrodipicolinate + NADP+ + H2O <=> (2S,4S)-4-Hydroxy-2,3,4,5-tetrahydrodipicolinate + NADPH + H+ (R04199, EC 1.17.1.8). Catalysed by 4-hydroxy-tetrahydrodipicolinate reductase: dapB_1, dapB_2.
(5) 2,3,4,5-Tetrahydrodipicolinate <=> LL-2,6-Diaminoheptanedioate. LL-2,6-Diaminoheptanedioate + 2-Oxoglutarate <=> 2,3,4,5-Tetrahydrodipicolinate + L-Glutamate + H2O (R07613, EC 2.6.1.83). Catalysed by LL-diaminopimelate aminotransferase: dapL_1 (MAMMFC1_01170), dapL_2 (MAMMFC1_03397), dapL_3 (MAMMFC1_03779).
(6) LL-2,6-Diaminoheptanedioate <=> meso-2,6-Diaminoheptanedioate (R02735, EC 5.1.1.7). Catalysed by diaminopimelate epimerase: dapF_1 (MAMMFC1_02868), dapF_2 (MAMMFC1_03727).
(7) meso-2,6-Diaminoheptanedioate <=> L-Lysine. meso-2,6-Diaminoheptanedioate <=> L-Lysine + CO2 (R00451, EC 4.1.1.20). Catalysed by diaminopimelate decarboxylase: lysA_1 (MAMMFC1_00510), lysA_2 (MAMMFC1_02768), btrK (MAMMFC1_03207).

Riboflavin biosynthesis, plants and bacteria, GTP => riboflavin/FMN/FAD (module M00125, complete in this genome)
(1) GTP <=> 2,5-Diamino-6-(5-phospho-D-ribosylamino)pyrimidin-4(3H)-one. GTP + 4 H2O <=> Formate + 2,5-Diamino-6-(5-phospho-D-ribosylamino)pyrimidin-4(3H)-one + 2 Orthophosphate (R00425, EC 3.5.4.25). Catalysed by 3,4-dihydroxy 2-butanone 4-phosphate synthase / GTP cyclohydrolase II: ribBA (MAMMFC1_03752).
(2) 2,5-Diamino-6-(5-phospho-D-ribosylamino)pyrimidin-4(3H)-one <=> 5-Amino-6-(5'-phosphoribosylamino)uracil. 2,5-Diamino-6-(5-phospho-D-ribosylamino)pyrimidin-4(3H)-one + H2O <=> 5-Amino-6-(5'-phosphoribosylamino)uracil + Ammonia (R03459, EC 3.5.4.26). Catalysed by diaminohydroxyphosphoribosylaminopyrimidine deaminase / 5-amino-6-(5-phosphoribosylamino)uracil reductase: ribD (MAMMFC1_03750).
(3) 5-Amino-6-(5'-phosphoribosylamino)uracil <=> 5-Amino-6-(5'-phospho-D-ribitylamino)uracil. 5-Amino-6-(5'-phospho-D-ribitylamino)uracil + NADP+ <=> 5-Amino-6-(5'-phosphoribosylamino)uracil + NADPH + H+ (R03458, EC 1.1.1.193). Catalysed by diaminohydroxyphosphoribosylaminopyrimidine deaminase / 5-amino-6-(5-phosphoribosylamino)uracil reductase: ribD.
(4) 5-Amino-6-(5'-phospho-D-ribitylamino)uracil <=> 5-Amino-6-(1-D-ribitylamino)uracil. Reaction R07280. No gene is listed for this step.
(5) New starting compound: D-Ribulose 5-phosphate <=> L-3,4-Dihydroxybutan-2-one 4-phosphate. D-Ribulose 5-phosphate <=> L-3,4-Dihydroxybutan-2-one 4-phosphate + Formate (R07281, EC 4.1.99.12). Catalysed by 3,4-dihydroxy 2-butanone 4-phosphate synthase: ribB (MAMMFC1_01156); 3,4-dihydroxy 2-butanone 4-phosphate synthase / GTP cyclohydrolase II: ribBA.
(6) 5-Amino-6-(1-D-ribitylamino)uracil + L-3,4-Dihydroxybutan-2-one 4-phosphate <=> 6,7-Dimethyl-8-(D-ribityl)lumazine. 5-Amino-6-(1-D-ribitylamino)uracil + L-3,4-Dihydroxybutan-2-one 4-phosphate <=> 6,7-Dimethyl-8-(D-ribityl)lumazine + 2 H2O + Orthophosphate (R04457, EC 2.5.1.78). Catalysed by 6,7-dimethyl-8-ribityllumazine synthase: ribH (MAMMFC1_03753).
(7) 6,7-Dimethyl-8-(D-ribityl)lumazine <=> Riboflavin. 2 6,7-Dimethyl-8-(D-ribityl)lumazine <=> Riboflavin + 5-Amino-6-(1-D-ribitylamino)uracil (R00066, EC 2.5.1.9). Catalysed by riboflavin synthase: ribE (MAMMFC1_03751).
(8) Riboflavin <=> FMN. ATP + Riboflavin <=> ADP + FMN (R00549, EC 2.7.1.26). Catalysed by riboflavin kinase / FMN adenylyltransferase: ribF (MAMMFC1_03842).
(9) FMN <=> FAD. ATP + FMN <=> Diphosphate + FAD (R00161, EC 2.7.7.2). Catalysed by riboflavin kinase / FMN adenylyltransferase: ribF.

Tryptophan biosynthesis, chorismate => tryptophan (module M00023, complete in this genome)
(1) Chorismate <=> Anthranilate. Chorismate + Ammonia <=> Anthranilate + Pyruvate + H2O (R00985, EC 4.1.3.27). Catalysed by anthranilate synthase: trpE_1 (MAMMFC1_00122). Alternatively: Chorismate + L-Glutamine <=> Anthranilate + Pyruvate + L-Glutamate (R00986, EC 4.1.3.27). Catalysed by anthranilate synthase: trpE_1.
(2) Anthranilate <=> N-(5-Phospho-D-ribosyl)anthranilate. N-(5-Phospho-D-ribosyl)anthranilate + Diphosphate <=> Anthranilate + 5-Phospho-alpha-D-ribose 1-diphosphate (R01073, EC 2.4.2.18). Catalysed by anthranilate phosphoribosyltransferase: trpD (MAMMFC1_03404).
(3) N-(5-Phospho-D-ribosyl)anthranilate <=> 1-(2-Carboxyphenylamino)-1-deoxy-D-ribulose 5-phosphate (R03509, EC 5.3.1.24). Catalysed by phosphoribosylanthranilate isomerase: trpF (MAMMFC1_03405).
(4) 1-(2-Carboxyphenylamino)-1-deoxy-D-ribulose 5-phosphate <=> Indoleglycerol phosphate. 1-(2-Carboxyphenylamino)-1-deoxy-D-ribulose 5-phosphate <=> Indoleglycerol phosphate + CO2 + H2O (R03508, EC 4.1.1.48). Catalysed by indole-3-glycerol phosphate synthase: trpC (MAMMFC1_03406).
(5) Indoleglycerol phosphate <=> L-Tryptophan. L-Serine + Indoleglycerol phosphate <=> L-Tryptophan + D-Glyceraldehyde 3-phosphate + H2O (R02722, EC 4.2.1.20). Catalysed by tryptophan synthase alpha chain: trpA (MAMMFC1_03408); tryptophan synthase beta chain: trpB_2 (MAMMFC1_03407); tryptophan synthase beta chain: trpB_1 (MAMMFC1_00140).

Threonine biosynthesis, aspartate => homoserine => threonine (module M00018, complete in this genome)
(1) L-Aspartate <=> 4-Phospho-L-aspartate. Reaction R00480 (lysC, ask), as in step 1 of module M00527.
(2) 4-Phospho-L-aspartate <=> L-Aspartate 4-semialdehyde. Reaction R02291 (asd), as in step 2 of module M00527.
(3) L-Aspartate 4-semialdehyde <=> L-Homoserine. L-Homoserine + NAD+ <=> L-Aspartate 4-semialdehyde + NADH + H+ (R01773, EC 1.1.1.3). Catalysed by homoserine dehydrogenase: hom (MAMMFC1_03692). Alternatively: L-Homoserine + NADP+ <=> L-Aspartate 4-semialdehyde + NADPH + H+ (R01775, EC 1.1.1.3). Catalysed by homoserine dehydrogenase: hom.
(4) L-Homoserine <=> O-Phospho-L-homoserine. ATP + L-Homoserine <=> ADP + O-Phospho-L-homoserine (R01771, EC 2.7.1.39). Catalysed by homoserine kinase: thrB (MAMMFC1_03693).
(5) O-Phospho-L-homoserine <=> L-Threonine. O-Phospho-L-homoserine + H2O <=> L-Threonine + Orthophosphate (R01466, EC 4.2.3.1). Catalysed by threonine synthase: thrC (MAMMFC1_03301).

Leucine biosynthesis, 2-oxoisovalerate => 2-oxoisocaproate (module M00432, complete in this genome)
(1) 3-Methyl-2-oxobutanoic acid + Acetyl-CoA <=> alpha-Isopropylmalate. alpha-Isopropylmalate + CoA <=> Acetyl-CoA + 3-Methyl-2-oxobutanoic acid + H2O (R01213, EC 2.3.3.13). Catalysed by 2-isopropylmalate synthase: leuA_3 (MAMMFC1_00947), leuA_4 (MAMMFC1_01526), leuA_5 (MAMMFC1_01841).
(2) alpha-Isopropylmalate <=> (2R,3S)-3-Isopropylmalate. alpha-Isopropylmalate <=> 2-Isopropylmaleate + H2O (R03968, EC 4.2.1.33). Catalysed by 3-isopropylmalate/(R)-2-methylmalate dehydratase large subunit: dmdA (MAMMFC1_00946); 3-isopropylmalate/(R)-2-methylmalate dehydratase small subunit: DmdB (MAMMFC1_00945). Then: (2R,3S)-3-Isopropylmalate <=> 2-Isopropylmaleate + H2O (R04001, EC 4.2.1.33). Catalysed by 3-isopropylmalate/(R)-2-methylmalate dehydratase large subunit: dmdA; 3-isopropylmalate/(R)-2-methylmalate dehydratase small subunit: DmdB.
(3) (2R,3S)-3-Isopropylmalate => 4-Methyl-2-oxopentanoate. (2R,3S)-3-Isopropylmalate + NAD+ <=> (2S)-2-Isopropyl-3-oxosuccinate + NADH + H+ (R04426, EC 1.1.1.85). Catalysed by 3-isopropylmalate dehydrogenase: leuB (MAMMFC1_00944). Then: 4-Methyl-2-oxopentanoate + CO2 <=> (2S)-2-Isopropyl-3-oxosuccinate (R01652). Non-enzymatic.

dTDP-L-Rha biosynthesis, Glc-1P => dTDP-L-Rha (module M00793, complete in this genome)
(1) D-Glucose 1-phosphate <=> dTDP-glucose. dTTP + D-Glucose 1-phosphate <=> Diphosphate + dTDP-glucose (R02328, EC 2.7.7.24). Catalysed by glucose-1-phosphate thymidylyltransferase: rmlA (MAMMFC1_02303).
(2) dTDP-glucose <=> dTDP-4-oxo-6-deoxy-D-glucose. dTDP-glucose <=> dTDP-4-oxo-6-deoxy-D-glucose + H2O (R06513, EC 4.2.1.46). Catalysed by dTDP-glucose 4,6-dehydratase: rfbB (MAMMFC1_02305).
(3) dTDP-4-oxo-6-deoxy-D-glucose <=> dTDP-4-dehydro-beta-L-rhamnose (R06514, EC 5.1.3.13). Catalysed by dTDP-4-dehydrorhamnose 3,5-epimerase: rfbC (MAMMFC1_01063), rmlC (MAMMFC1_02304).
(4) dTDP-4-dehydro-beta-L-rhamnose <=> dTDP-L-rhamnose. dTDP-L-rhamnose + NADP+ <=> dTDP-4-dehydro-beta-L-rhamnose + NADPH + H+ (R02777, EC 1.1.1.133). Catalysed by dTDP-4-dehydrorhamnose reductase: rmlD_1 (MAMMFC1_01061), rmlD_2 (MAMMFC1_02306).

C10-C20 isoprenoid biosynthesis, bacteria (module M00364, complete in this genome)
(1) Dimethylallyl diphosphate + Isopentenyl diphosphate <=> Geranyl diphosphate. Dimethylallyl diphosphate + Isopentenyl diphosphate <=> Diphosphate + Geranyl diphosphate (R01658, EC 2.5.1.1). Catalysed by geranylgeranyl diphosphate synthase, type II: MAMMFC1_03630.
(2) Geranyl diphosphate + Isopentenyl diphosphate <=> trans,trans-Farnesyl diphosphate. Geranyl diphosphate + Isopentenyl diphosphate <=> Diphosphate + trans,trans-Farnesyl diphosphate (R02003, EC 2.5.1.10). Catalysed by geranylgeranyl diphosphate synthase, type II: MAMMFC1_03630.
(3) trans,trans-Farnesyl diphosphate + Isopentenyl diphosphate <=> Geranylgeranyl diphosphate. trans,trans-Farnesyl diphosphate + Isopentenyl diphosphate <=> Diphosphate + Geranylgeranyl diphosphate (R02061, EC 2.5.1.29). Catalysed by geranylgeranyl diphosphate synthase, type II: MAMMFC1_03630.

Heme biosynthesis, archaea, siroheme => heme (module M00847, complete in this genome)
(1) Siroheme <=> 12,18-Didecarboxysiroheme. Siroheme <=> 12,18-Didecarboxysiroheme + 2 CO2 (R12000, EC 4.1.1.111). Catalysed by siroheme decarboxylase: MAMMFC1_00491, MAMMFC1_00492.
(2) 12,18-Didecarboxysiroheme <=> Fe-coproporphyrin III (R12001). Catalysed by Fe-coproporphyrin III synthase: albA_4 (MAMMFC1_03438).
(3) Fe-coproporphyrin III <=> Heme. Fe-coproporphyrin III + 2 S-Adenosyl-L-methionine <=> Heme + 2 CO2 + 2 5'-Deoxyadenosine + 2 L-Methionine (R12002, EC 1.3.98.6). Catalysed by AdoMet-dependent heme synthase: albA_5 (MAMMFC1_03439).

Cysteine biosynthesis, serine => cysteine (module M00021, complete in this genome)
(1) L-Serine <=> O-Acetyl-L-serine. L-Serine + Acetyl-CoA <=> O-Acetyl-L-serine + CoA (R00586, EC 2.3.1.30). Catalysed by serine O-acetyltransferase: cysE_1 (MAMMFC1_00086), cysE_2 (MAMMFC1_02006).
(2) O-Acetyl-L-serine + Hydrogen sulfide <=> L-Cysteine. O-Acetyl-L-serine + Hydrogen sulfide <=> L-Cysteine + Acetate (R00897, EC 2.5.1.47). Catalysed by cysteine synthase: cysK1_1 (MAMMFC1_00132), cysK1_2 (MAMMFC1_04119).

Heme biosynthesis, plants and bacteria, glutamate => heme (module M00121, partly present)
(1) L-Glutamate <=> L-Glutamyl-tRNA(Glu). tRNA(Glu) + L-Glutamate + ATP <=> L-Glutamyl-tRNA(Glu) + Diphosphate + AMP (R05578, EC 6.1.1.17). Catalysed by glutamyl-tRNA synthetase: gltX1 (MAMMFC1_00572), gltX2 (MAMMFC1_03220).
(2) L-Glutamyl-tRNA(Glu) <=> (S)-4-Amino-5-oxopentanoate. L-Glutamyl-tRNA(Glu) + NADPH + H+ <=> (S)-4-Amino-5-oxopentanoate + tRNA(Glu) + NADP+ (R04109, EC 1.2.1.70). Catalysed by glutamyl-tRNA reductase: hemA (MAMMFC1_00904).
(3) (S)-4-Amino-5-oxopentanoate <=> 5-Aminolevulinate. 5-Aminolevulinate <=> (S)-4-Amino-5-oxopentanoate (R02272, EC 5.4.3.8). Catalysed by glutamate-1-semialdehyde 2,1-aminomutase: hemL (MAMMFC1_00899).
(4) 5-Aminolevulinate <=> Porphobilinogen. 2 5-Aminolevulinate <=> Porphobilinogen + 2 H2O (R00036, EC 4.2.1.24). Catalysed by porphobilinogen synthase: hemB (MAMMFC1_00901).
(5) Porphobilinogen <=> Hydroxymethylbilane. 4 Porphobilinogen + H2O <=> Hydroxymethylbilane + 4 Ammonia (R00084, EC 2.5.1.61). Catalysed by hydroxymethylbilane synthase: hemC (MAMMFC1_00903).
(6) Hydroxymethylbilane <=> Uroporphyrinogen III. Hydroxymethylbilane <=> Uroporphyrinogen III + H2O (R03165, EC 4.2.1.75). Catalysed by uroporphyrinogen III methyltransferase / synthase: nasF (MAMMFC1_00902).
(7) Uroporphyrinogen III <=> Coproporphyrinogen III. Uroporphyrinogen III <=> Coproporphyrinogen III + 4 CO2 (R03197, EC 4.1.1.37). Catalysed by uroporphyrinogen decarboxylase: hemE_1 (MAMMFC1_00230), hemE_2 (MAMMFC1_01187), hemE_3 (MAMMFC1_01960), hemE_4 (MAMMFC1_04115), hemE_5 (MAMMFC1_04154).
(8) Coproporphyrinogen III <=> Protoporphyrinogen IX. Reaction R03220 or R06895. No gene is listed for this step.
(9) Protoporphyrinogen IX => Protoporphyrin. Reaction R03222 or R09489 or R12605. No gene is listed for this step.
(10) Protoporphyrin <=> Heme. Reaction R00310. No gene is listed for this step.

Siroheme biosynthesis, glutamyl-tRNA => siroheme (module M00846, partly present)
(1) L-Glutamyl-tRNA(Glu) <=> (S)-4-Amino-5-oxopentanoate. Reaction R04109 (hemA), as in step 2 of module M00121.
(2) (S)-4-Amino-5-oxopentanoate <=> 5-Aminolevulinate. Reaction R02272 (hemL), as in step 3 of module M00121.
(3) 5-Aminolevulinate <=> Porphobilinogen. Reaction R00036 (hemB), as in step 4 of module M00121.
(4) Porphobilinogen <=> Hydroxymethylbilane. Reaction R00084 (hemC), as in step 5 of module M00121.
(5) Hydroxymethylbilane <=> Uroporphyrinogen III. Reaction R03165 (nasF), as in step 6 of module M00121.
(6) Uroporphyrinogen III <=> Precorrin 2. 2 S-Adenosyl-L-methionine + Uroporphyrinogen III <=> 2 S-Adenosyl-L-homocysteine + Precorrin 2 (R03194, EC 2.1.1.107). Catalysed by uroporphyrinogen III methyltransferase / synthase: nasF.
(7) Precorrin 2 <=> Sirohydrochlorin. Precorrin 2 + NAD+ <=> Sirohydrochlorin + NADH + H+ (R03947, EC 1.3.1.76). Catalysed by precorrin-2 dehydrogenase: cysG (MAMMFC1_00905).
(8) Sirohydrochlorin <=> Siroheme. Reaction R02864. No gene is listed for this step.

Shikimate pathway, phosphoenolpyruvate + erythrose-4P => chorismate (module M00022, partly present)
(1) Phosphoenolpyruvate + D-Erythrose 4-phosphate <=> 2-Dehydro-3-deoxy-D-arabino-heptonate 7-phosphate. Phosphoenolpyruvate + D-Erythrose 4-phosphate + H2O <=> 2-Dehydro-3-deoxy-D-arabino-heptonate 7-phosphate + Orthophosphate (R01826, EC 2.5.1.54). Catalysed by 3-deoxy-7-phosphoheptulonate synthase: aroF_1 (MAMMFC1_00574), aroF_2 (MAMMFC1_03370), aroF_3 (MAMMFC1_03676).
(2) 2-Dehydro-3-deoxy-D-arabino-heptonate 7-phosphate <=> 3-Dehydroquinate. 2-Dehydro-3-deoxy-D-arabino-heptonate 7-phosphate <=> 3-Dehydroquinate + Orthophosphate (R03083, EC 4.2.3.4). Catalysed by 3-dehydroquinate synthase: aroB (MAMMFC1_04020).
(3) 3-Dehydroquinate <=> 3-Dehydroshikimate. 3-Dehydroquinate <=> 3-Dehydroshikimate + H2O (R03084, EC 4.2.1.10). Catalysed by 3-dehydroquinate dehydratase II: yqhS (MAMMFC1_03610).
(4) 3-Dehydroshikimate <=> Shikimate. Reaction R02413. No gene is listed for this step.
(5) Shikimate <=> Shikimate 3-phosphate. ATP + Shikimate <=> ADP + Shikimate 3-phosphate (R02412, EC 2.7.1.71). Catalysed by shikimate kinase: aroK (MAMMFC1_04021).
(6) Shikimate 3-phosphate <=> 5-O-(1-Carboxyvinyl)-3-phosphoshikimate. Phosphoenolpyruvate + Shikimate 3-phosphate <=> Orthophosphate + 5-O-(1-Carboxyvinyl)-3-phosphoshikimate (R03460, EC 2.5.1.19). Catalysed by 3-phosphoshikimate 1-carboxyvinyltransferase: aroA1 (MAMMFC1_03677).
(7) 5-O-(1-Carboxyvinyl)-3-phosphoshikimate <=> Chorismate. 5-O-(1-Carboxyvinyl)-3-phosphoshikimate <=> Chorismate + Orthophosphate (R01714, EC 4.2.3.5). Catalysed by chorismate synthase: aroC (MAMMFC1_04024).

Ornithine-ammonia cycle (module M00978, partly present)
(1) Ammonia <=> L-Glutamine. ATP + L-Glutamate + Ammonia <=> ADP + Orthophosphate + L-Glutamine (R00253, EC 6.3.1.2). Catalysed by glutamine synthetase: glnA_1 (MAMMFC1_01824), glnA_2 (MAMMFC1_03518), glnA_3 (MAMMFC1_03519).
(2) L-Glutamine <=> Carbamoyl phosphate. 2 ATP + L-Glutamine + HCO3- + H2O <=> 2 ADP + Orthophosphate + L-Glutamate + Carbamoyl phosphate (R00575, EC 6.3.5.5). Catalysed by carbamoyl-phosphate synthase large subunit: carB (MAMMFC1_04098); carbamoyl-phosphate synthase small subunit: carA (MAMMFC1_04099).
(3) Carbamoyl phosphate <=> L-Citrulline. Carbamoyl phosphate + L-Ornithine <=> Orthophosphate + L-Citrulline (R01398, EC 2.1.3.3). Catalysed by ornithine carbamoyltransferase: argF (MAMMFC1_02102).
(4) L-Citrulline <=> N-(L-Arginino)succinate. ATP + L-Citrulline + L-Aspartate <=> AMP + Diphosphate + N-(L-Arginino)succinate (R01954, EC 6.3.4.5). Catalysed by argininosuccinate synthase: argG (MAMMFC1_02105).
(5) N-(L-Arginino)succinate <=> L-Arginine. N-(L-Arginino)succinate <=> Fumarate + L-Arginine (R01086, EC 4.3.2.1). Catalysed by argininosuccinate lyase: argH1 (MAMMFC1_02106).
(6) L-Arginine <=> CO2 + Ammonia. Reaction R13308. No gene is listed for this step.

Pantothenate biosynthesis, valine/L-aspartate => pantothenate (module M00119, partly present)
(1) L-Valine <=> 3-Methyl-2-oxobutanoic acid. Reaction R01214 (ilvE, ilvK), as in step 5 of module M00019.
(2) 3-Methyl-2-oxobutanoic acid <=> 2-Dehydropantoate. 5,10-Methylenetetrahydrofolate + 3-Methyl-2-oxobutanoic acid + H2O <=> Tetrahydrofolate + 2-Dehydropantoate (R01226, EC 2.1.2.11). Catalysed by 3-methyl-2-oxobutanoate hydroxymethyltransferase: panB (MAMMFC1_02640).
(3) 2-Dehydropantoate <=> (R)-Pantoate. Reaction R02472. No gene is listed for this step.
(4) New starting compound: L-Aspartate <=> beta-Alanine. L-Aspartate <=> beta-Alanine + CO2 (R00489, EC 4.1.1.11). Catalysed by aspartate 1-decarboxylase: panD (MAMMFC1_02639).
(5) (R)-Pantoate + beta-Alanine <=> Pantothenate. ATP + (R)-Pantoate + beta-Alanine <=> AMP + Diphosphate + Pantothenate (R02473, EC 6.3.2.1). Catalysed by pantoate--beta-alanine ligase: panC (MAMMFC1_02638).

Phenylalanine biosynthesis, chorismate => phenylpyruvate => phenylalanine (module M00024, partly present)
(1) Chorismate <=> Prephenate (R01715, EC 5.4.99.5). Catalysed by chorismate mutase: aroH (MAMMFC1_03448); chorismate mutase: MAMMFC1_03691.
(2) Prephenate <=> Phenylpyruvate. Prephenate <=> Phenylpyruvate + H2O + CO2 (R01373, EC 4.2.1.51). Catalysed by prephenate dehydratase: pheA (MAMMFC1_00575).
(3) Phenylpyruvate <=> L-Phenylalanine. L-Phenylalanine + 2-Oxoglutarate <=> Phenylpyruvate + L-Glutamate (R00694, EC 2.6.1.1, 2.6.1.9). Catalysed by aspartate aminotransferase: MAMMFC1_00528, MAMMFC1_00915; histidinol-phosphate aminotransferase: hisC, hisC2.

Trehalose biosynthesis, D-glucose-1P => trehalose (module M00565, partly present)
(1) D-Glucose 1-phosphate <=> ADP-glucose. ATP + D-Glucose 1-phosphate <=> Diphosphate + ADP-glucose (R00948, EC 2.7.7.27). Catalysed by glucose-1-phosphate adenylyltransferase: glgC_1 (MAMMFC1_00608), glgD (MAMMFC1_01031), glgC_2 (MAMMFC1_01032), glgC_3 (MAMMFC1_01034), glgC_4 (MAMMFC1_01763), glgC_5 (MAMMFC1_02702).
(2) ADP-glucose <=> Amylose. ADP-glucose + Amylose <=> ADP + Amylose (R02421, EC 2.4.1.21). Catalysed by starch synthase: glgA_1 (MAMMFC1_01030), glgA_2 (MAMMFC1_01329), glgA_3 (MAMMFC1_01764).
(3) Amylose <=> Starch (R02110, EC 2.4.1.18). Catalysed by 1,4-alpha-glucan branching enzyme: glgB (MAMMFC1_01033).
(4) Starch <=> Maltodextrin. Reaction R11261. No gene is listed for this step.
(5) Maltodextrin <=> 1-alpha-D-[(1->4)-alpha-D-Glucosyl](n-1)-alpha-D-glucopyranoside. Reaction R01824. No gene is listed for this step.
(6) 1-alpha-D-[(1->4)-alpha-D-Glucosyl](n-1)-alpha-D-glucopyranoside <=> alpha,alpha-Trehalose. Reaction R11256. No gene is listed for this step.

Further reactions
- 7,9,12-Octaketide intermediate 1 <=> 7,9,12-Octaketide intermediate 2. 7,9,12-Octaketide intermediate 1 + NADPH + H+ <=> 7,9,12-Octaketide intermediate 2 + NADP+ (R09262, EC 1.1.1.-). Catalysed by ketoreductase: actIII (MAMMFC1_01617).
- 7,9,12-Octaketide intermediate 2 <=> 7,9,12-Octaketide intermediate 3. 7,9,12-Octaketide intermediate 2 <=> 7,9,12-Octaketide intermediate 3 + 2 H2O (R09265, EC 4.2.1.-). Catalysed by aromatase: MAMMFC1_01621.
- 18-Carbamoyl-3,5,7,9,11,13,15,17-octaoxooctadecanoyl-[acp] <=> C-9 Reduced nonaketamide. 18-Carbamoyl-3,5,7,9,11,13,15,17-octaoxooctadecanoyl-[acp] + NADPH + H+ <=> C-9 Reduced nonaketamide + NADP+ (R06642, EC 1.1.1.-). Catalysed by ketoreductase: actIII.
- 7,9,12-Decaketide intermediate 1 <=> 7,9,12-Decaketide intermediate 2. 7,9,12-Decaketide intermediate 1 + NADPH + H+ <=> 7,9,12-Decaketide intermediate 2 + NADP+ (R09263, EC 1.1.1.-). Catalysed by ketoreductase: actIII.
- trans-Anhydromevalonate 5-phosphate <=> Isopentenyl phosphate. trans-Anhydromevalonate 5-phosphate <=> Isopentenyl phosphate + CO2 (R12895, EC 4.1.1.126). Catalysed by flavin prenyltransferase: MAMMFC1_03018.
- 2-Phosphoglycolate <=> Glycolate. 2-Phosphoglycolate + H2O <=> Glycolate + Orthophosphate (R01334, EC 3.1.3.18). Catalysed by phosphoglycolate phosphatase: gph_2 (MAMMFC1_04138).
- Glycolate + Oxygen <=> Glyoxylate + Hydrogen peroxide (R00475, EC 1.1.3.15). Catalysed by glycolate dehydrogenase FAD-linked subunit: MAMMFC1_00554, MAMMFC1_00604; glycolate dehydrogenase iron-sulfur subunit: lutA_1 (MAMMFC1_00553), lutA_2 (MAMMFC1_00605).
- Hydrogen peroxide <=> Oxygen. 2 Hydrogen peroxide <=> Oxygen + 2 H2O (R00009, EC 1.11.1.6). Catalysed by catalase: katE (MAMMFC1_02471).
- Glyoxylate + L-Glutamate <=> 2-Oxoglutarate + Glycine. Glycine + 2-Oxoglutarate <=> Glyoxylate + L-Glutamate (R00372, EC 2.6.1.-). Catalysed by 2-aminoadipate transaminase: lysN_3 (MAMMFC1_01159).
- Glycine <=> L-Serine. 5,10-Methylenetetrahydrofolate + Glycine + H2O <=> Tetrahydrofolate + L-Serine (R00945, EC 2.1.2.1). Catalysed by glycine hydroxymethyltransferase: glyA (MAMMFC1_02187).
- 4-Hydroxybenzoate + all-trans-Polyprenyl diphosphate <=> 4-Hydroxy-3-polyprenylbenzoate. all-trans-Polyprenyl diphosphate + 4-Hydroxybenzoate <=> 4-Hydroxy-3-polyprenylbenzoate + Diphosphate (R05000, EC 2.5.1.39). Catalysed by 4-hydroxybenzoate polyprenyltransferase: ubiA (MAMMFC1_00482).
- 4-Hydroxy-3-polyprenylbenzoate <=> 2-Polyprenylphenol. 2-Polyprenylphenol + CO2 <=> 4-Hydroxy-3-polyprenylbenzoate (R04985, EC 4.1.1.98). Catalysed by 4-hydroxy-3-polyprenylbenzoate decarboxylase: ubiD_2 (MAMMFC1_00483); flavin prenyltransferase: MAMMFC1_03018.
- D-Fructose 6-phosphate <=> D-Mannose 6-phosphate. D-Mannose 6-phosphate <=> D-Fructose 6-phosphate (R00772, EC 5.3.1.8). Catalysed by mannose-1-phosphate guanylyltransferase / mannose-6-phosphate isomerase: algA (MAMMFC1_02351).
- D-Mannose 6-phosphate <=> D-Mannose 1-phosphate (R01818, EC 5.4.2.8). Catalysed by phosphomannomutase: algC_2 (MAMMFC1_02352); phosphomannomutase / phosphoglucomutase: algC_1 (MAMMFC1_00881).
